A KEGG organism pathway
Organism: Wolbachia endosymbiont of Diaphorina citri (Prokaryotes > Bacteria > Alphaproteobacteria > Wolbachia)
Genes are placed on KEGG's reference pathway by orthology. The organism may not use every step.
Only part of this genome's gene assignments is listed here.

Reaction sequence 1 (genes listed for only part of it)
(1) Oxaloacetate + Acetyl-CoA => Citrate. Reaction R00351.
(2) Citrate => Isocitrate. Citrate <=> cis-Aconitate + H2O (R01325, EC 4.2.1.3). Catalysed by aconitate hydratase A / 2-methylisocitrate dehydratase: acnA (FK497_01970). Then: Isocitrate <=> cis-Aconitate + H2O (R01900, EC 4.2.1.3). Catalysed by aconitate hydratase A / 2-methylisocitrate dehydratase: acnA. Alternatively: Citrate <=> Isocitrate (R01324, EC 4.2.1.3). Catalysed by aconitate hydratase A / 2-methylisocitrate dehydratase: acnA.
(3) Isocitrate => 2-Oxoglutarate. Isocitrate + NADP+ <=> Oxalosuccinate + NADPH + H+ (R01899, EC 1.1.1.42). Catalysed by isocitrate dehydrogenase: icd (FK497_04565). Then: Oxalosuccinate <=> 2-Oxoglutarate + CO2 (R00268, EC 1.1.1.42). Catalysed by isocitrate dehydrogenase: icd. Alternatively: Isocitrate + NADP+ <=> 2-Oxoglutarate + CO2 + NADPH + H+ (R00267, EC 1.1.1.42). Catalysed by isocitrate dehydrogenase: icd.

Reaction sequence 2 (genes listed for only part of it)
(1) L-Aspartate => 4-Phospho-L-aspartate. Reaction R00480.
(2) 4-Phospho-L-aspartate => L-Aspartate 4-semialdehyde. L-Aspartate 4-semialdehyde + Orthophosphate + NADP+ <=> 4-Phospho-L-aspartate + NADPH + H+ (R02291, EC 1.2.1.11). Catalysed by aspartate-semialdehyde dehydrogenase: FK497_03560.
(3) L-Aspartate 4-semialdehyde => (2S,4S)-4-Hydroxy-2,3,4,5-tetrahydrodipicolinate. Reaction R10147.
(4) (2S,4S)-4-Hydroxy-2,3,4,5-tetrahydrodipicolinate => 2,3,4,5-Tetrahydrodipicolinate. 2,3,4,5-Tetrahydrodipicolinate + NAD+ + H2O <=> (2S,4S)-4-Hydroxy-2,3,4,5-tetrahydrodipicolinate + NADH + H+ (R04198, EC 1.17.1.8). Catalysed by 4-hydroxy-tetrahydrodipicolinate reductase: FK497_06965. Alternatively: 2,3,4,5-Tetrahydrodipicolinate + NADP+ + H2O <=> (2S,4S)-4-Hydroxy-2,3,4,5-tetrahydrodipicolinate + NADPH + H+ (R04199, EC 1.17.1.8). Catalysed by 4-hydroxy-tetrahydrodipicolinate reductase: FK497_06965.
(5) 2,3,4,5-Tetrahydrodipicolinate => N-Succinyl-2-L-amino-6-oxoheptanedioate. Succinyl-CoA + 2,3,4,5-Tetrahydrodipicolinate + H2O <=> CoA + N-Succinyl-2-L-amino-6-oxoheptanedioate (R04365, EC 2.3.1.117). Catalysed by 2,3,4,5-tetrahydropyridine-2,6-dicarboxylate N-succinyltransferase: dapD (FK497_04840).
(6) N-Succinyl-2-L-amino-6-oxoheptanedioate => N-Succinyl-LL-2,6-diaminoheptanedioate. Reaction R04475.
(7) N-Succinyl-LL-2,6-diaminoheptanedioate => LL-2,6-Diaminoheptanedioate. N-Succinyl-LL-2,6-diaminoheptanedioate + H2O <=> Succinate + LL-2,6-Diaminoheptanedioate (R02734, EC 3.5.1.18). Catalysed by succinyl-diaminopimelate desuccinylase: dapE (FK497_04135).
(8) LL-2,6-Diaminoheptanedioate <=> meso-2,6-Diaminoheptanedioate (R02735, EC 5.1.1.7). Catalysed by diaminopimelate epimerase: FK497_02795.
(9) meso-2,6-Diaminoheptanedioate => L-Lysine. Reaction R00451.

Reaction sequence 3 (genes listed for only part of it)
(1) D-Fructose 6-phosphate + D-Glyceraldehyde 3-phosphate <=> D-Erythrose 4-phosphate + D-Xylulose 5-phosphate (R01067, EC 2.2.1.1). Catalysed by transketolase: tkt (FK497_01015).
(2) D-Erythrose 4-phosphate + D-Fructose 6-phosphate <=> Sedoheptulose 7-phosphate + D-Glyceraldehyde 3-phosphate. Sedoheptulose 7-phosphate + D-Glyceraldehyde 3-phosphate <=> D-Erythrose 4-phosphate + D-Fructose 6-phosphate (R08575, EC 2.2.1.2). Catalysed by transaldolase: fsa (FK497_01645).
(3) Sedoheptulose 7-phosphate + D-Glyceraldehyde 3-phosphate <=> D-Ribose 5-phosphate + D-Xylulose 5-phosphate (R01641, EC 2.2.1.1). Catalysed by transketolase: tkt.
(4) D-Xylulose 5-phosphate <=> D-Ribulose 5-phosphate. D-Ribulose 5-phosphate <=> D-Xylulose 5-phosphate (R01529, EC 5.1.3.1). Catalysed by ribulose-phosphate 3-epimerase: FK497_02975.
(5) D-Ribulose 5-phosphate <=> D-Ribose 5-phosphate. Reaction R01056.

Further reactions
* L-Cystathionine => L-Homocysteine. L-Cystathionine + H2O <=> L-Homocysteine + Ammonia + Pyruvate (R01286, EC 4.4.1.13). Catalysed by cysteine-S-conjugate beta-lyase: metC (FK497_00315).
* N-Acetyl-L-glutamate => N-Acetyl-L-glutamate 5-phosphate. ATP + N-Acetyl-L-glutamate <=> ADP + N-Acetyl-L-glutamate 5-phosphate (R02649, EC 2.7.2.8). Catalysed by acetylglutamate kinase: argB (FK497_06400).
* D-Glyceraldehyde 3-phosphate <=> 3-Phospho-D-glyceroyl phosphate. D-Glyceraldehyde 3-phosphate + Orthophosphate + NAD+ <=> 3-Phospho-D-glyceroyl phosphate + NADH + H+ (R01061, EC 1.2.1.12). Catalysed by glyceraldehyde 3-phosphate dehydrogenase (phosphorylating): gap (FK497_00390).
* 2-Phospho-D-glycerate <=> Phosphoenolpyruvate. 2-Phospho-D-glycerate <=> Phosphoenolpyruvate + H2O (R00658, EC 4.2.1.11). Catalysed by enolase 1/2/3: eno (FK497_00600).
* D-Fructose 1,6-bisphosphate <=> D-Glyceraldehyde 3-phosphate. D-Fructose 1,6-bisphosphate <=> Glycerone phosphate + D-Glyceraldehyde 3-phosphate (R01068, EC 4.1.2.13). Catalysed by fructose-bisphosphate aldolase, class I: FK497_02015.
* Phenylpyruvate => L-Phenylalanine. L-Phenylalanine + 2-Oxoglutarate <=> Phenylpyruvate + L-Glutamate (R00694, EC 2.6.1.1). Catalysed by aspartate aminotransferase: FK497_03015.
* 3-(4-Hydroxyphenyl)pyruvate => L-Tyrosine. L-Tyrosine + 2-Oxoglutarate <=> 3-(4-Hydroxyphenyl)pyruvate + L-Glutamate (R00734, EC 2.6.1.1). Catalysed by aspartate aminotransferase: FK497_03015.
* L-Aspartate <=> Oxaloacetate. L-Aspartate + 2-Oxoglutarate <=> Oxaloacetate + L-Glutamate (R00355, EC 2.6.1.1). Catalysed by aspartate aminotransferase: FK497_03015.
* L-Glutamate => L-Glutamine. ATP + L-Glutamate + Ammonia <=> ADP + Orthophosphate + L-Glutamine (R00253, EC 6.3.1.2). Catalysed by glutamine synthetase: FK497_07805.

This pathway is Biosynthesis of amino acids - Wolbachia endosymbiont of Diaphorina citri.
KEGG pathway wenc01230
Class: Pathway map

This map presents a modular architecture of the biosynthesis pathways of twenty amino acids, which may be viewed as consisting of the core part and its extensions. The core part is the KEGG module for conversion of three-carbon compounds from glyceraldehyde-3P to pyruvate, together with the pathways around serine and glycine. This KEGG module is the most conserved one in the KEGG MODULE database and is found in almost all the completely sequenced genomes. The extensions are the pathways containing the reaction modules RM001, RM033, RM032, and RM002 for biosynthesis of branched-chain amino acids (left) and basic amino acids (bottom), and the pathways for biosynthesis of histidine and aromatic amino acids (top right). It is interesting to note that the so-called essential amino acids that cannot be synthesized in human and other organisms generally appear in these extensions. Furthermore, the bottom extension of basic amino acids appears to be most divergent containing multiple pathways for lysine biosynthesis and multiple gene sets for arginine biosynthesis.

Modules complete in this genome
* Citrate cycle, first carbon oxidation, oxaloacetate => 2-oxoglutarate (M00010)
